LF82 (PaulineGHG/aucomana): reductive TCA cycle II
Organism: an organism or community that the file does not name
8 reactions and 21 genes.

- citrate <-> cis-aconitate + H2O in the cytosol. aconitate hydratase 2, encoded by (LF82_0018) or (LF82_0019) or (LF82_2626).
- cis-aconitate + H2O <-> D-threo-isocitrate in the cytosol. cis-aconitate hydratase, encoded by (LF82_0019) or (LF82_0018) or (LF82_2626).
- (S)-malate <-> H2O + fumarate in the cytosol. Fumarate hydratase class II, encoded by (LF82_0776) or (LF82_0778) or (LF82_0777).
- a menaquinol + fumarate <-> a menaquinone + succinate in the cytosol. Fumarate reductase, encoded by (LF82_0732) or (LF82_0734) or (LF82_0733) or (LF82_0735).
- succinate + CoA + ATP <-> succinyl-CoA + ADP + phosphate in the cytosol. Succinyl-CoA ligase [adP-forming] subunit alpha, encoded by (LF82_2197) or (LF82_644) or (LF82_643) or (LF82_2198) or (LF82_644 and LF82_2198).
- (S)-malate + NAD+ <-> oxaloacetate + NADH + H+ in the cytosol. Malate dehydrogenase, encoded by (LF82_1284) or (LF82_1254) or (LF82_1386) or (LF82_2638) or (LF82_3339).
- (3S)-citryl-CoA <-> oxaloacetate + acetyl-CoA in the cytosol. (3S)-Citryl-CoA oxaloacetate-lyase, encoded by LF82_0309.
- pyruvate + CoA + 2 an oxidized ferredoxin [iron-sulfur] cluster <-> acetyl-CoA + CO2 + 2 a reduced ferredoxin [iron-sulfur] cluster + H+ in the cytosol. pyruvate oxidoreductase, encoded by LF82_2692.

Genes: LF82_0018, LF82_0019, LF82_2626, LF82_0776, LF82_0778, LF82_0777, LF82_1284, LF82_1254, LF82_1386, LF82_2638, LF82_3339, LF82_2692, LF82_0732, LF82_0734, LF82_0733, LF82_0735, LF82_0309, LF82_2197, LF82_644, LF82_643, LF82_2198